One subsystem of AGORA2 Escherichia coli KTE166, a genome-scale metabolic model of Escherichia coli KTE166, version 2.01: 13 reactions and 11 genes.

1. ATP:Pantothenate 4-Phosphotransferase, EC 2.7.1.33
   ATP + pantetheine <-> ADP + H+ + Pantetheine 4-phosphate  (cytosol)
   Genes: 1169397.3.4248_7.peg
   MetaNetX MNXR5843

2. Phosphopantetheine Adenylyltransferase (Ec 2.7.7.3)
   ATP + H+ + Pantetheine 4-phosphate -> Dephospho-CoA + Diphosphate  (cytosol)
   Genes: 1169397.3.3907_15.peg
   MetaNetX MNXR4514

3. Dephospho Coenzyme A Kinase, EC 2.7.1.24
   ATP + Dephospho-CoA -> ADP + CoA + H+  (cytosol)
   Genes: 1169397.3.236_12.peg
   Rhea 18248; KEGG R00130; MetaNetX MNXR97762

4. 2 dehydropantoate formaldehyde lyase 3 methyl 2 oxobutanoate forming
   2-Dehydropantoate <-> 3-methyl-2-oxobutanoate + formaldehyde  (cytosol)
   Genes: WKI_RS02080
   MetaNetX MNXR7147

5. 3-methyl-2-oxobutanoate hydroxymethyltransferase, EC 2.1.2.11
   3-methyl-2-oxobutanoate + H2O + 5,10-Methylenetetrahydrofolate -> 2-Dehydropantoate + 5,6,7,8-Tetrahydrofolate  (cytosol)
   Genes: 1169397.3.268.peg
   MetaNetX MNXR3626

6. 2-dehydropantoate 2-reductase, EC 1.1.1.169
   2-Dehydropantoate + H+ + NADPH -> NADP+ + (R)-Pantoate  (cytosol)
   Genes: 1169397.3.532.peg

7. pantothenate synthase, EC 6.3.2.1
   beta-alanine + ATP + (R)-Pantoate -> AMP + H+ + (R)-Pantothenate + Diphosphate  (cytosol)
   Genes: 1169397.3.267.peg
   MetaNetX MNXR4088

8. Pantothenate Kinase, EC 2.7.1.33
   ATP + (R)-Pantothenate -> D-4-Phosphopantothenate + ADP + H+  (cytosol)
   Genes: 1169397.3.4248_7.peg
   Rhea 16376; KEGG R03018; MetaNetX MNXR103050

9. Phosphopantothenate-Cysteine Ligase, EC 6.3.2.-, 6.3.2.5
   D-4-Phosphopantothenate + ATP + L-cysteine -> N-((R)-4-Phosphopantothenoyl)-L-cysteine + AMP + H+ + Diphosphate  (cytosol)
   Genes: WKI_RS03875
   Rhea 25159; KEGG R04230; MetaNetX MNXR103120

10. Phosphopantothenoylcysteine Decarboxylase, EC 4.1.1.36
   N-((R)-4-Phosphopantothenoyl)-L-cysteine + H+ -> CO2 + Pantetheine 4-phosphate  (cytosol)
   Genes: 1169397.3.3912.peg
   Rhea 16796; KEGG R03269; MetaNetX MNXR103098

11. (R)-4-Phosphopantothenate:L-Cysteine Ligase Ec:6.3.2.5
   D-4-Phosphopantothenate + CTP + L-cysteine -> N-((R)-4-Phosphopantothenoyl)-L-cysteine + CMP + H+ + Diphosphate  (cytosol)
   Genes: 1169397.3.3912.peg
   MetaNetX MNXR4400

12. acyl-carrier protein synthase, EC 2.7.8.7
   apoprotein + CoA -> acyl carrier protein + H+ + adenosine 3,5-bismonophosphate(4-)  (cytosol)
   Genes: WKI_RS09305
   MetaNetX MNXR81542

13. [acyl-carrier-protein] phosphodiesterase, EC 3.1.4.14
   acyl carrier protein + H2O -> apoprotein + H+ + Pantetheine 4-phosphate  (cytosol)
   Genes: WKI_RS20060
   MetaNetX MNXR81549

Genes: WKI_RS02080, WKI_RS09305, WKI_RS20060, 1169397.3.236_12.peg, 1169397.3.532.peg, 1169397.3.268.peg, 1169397.3.267.peg, 1169397.3.4248_7.peg, 1169397.3.3912.peg, WKI_RS03875, 1169397.3.3907_15.peg

Subsystem: CoA synthesis